Generated by homology with MetaCyc database (JunGeng/Microbiota-D3): D-galactose degradation V (Leloir pathway)
Organism: [Ruminococcus] lactaris ATCC 29176
4 reactions and 4 genes.

1. mutarotase;galactose-1-epimerase;Aldose 1-epimerase;aldose-1-epimerase, EC 5.1.3.3
   beta-D-galactopyranose <=> alpha-D-galactopyranose  (system)
   Genes: NQ541_RS07105

2. galactokinase, EC 2.7.1.6
   alpha-D-galactopyranose + ATP <=> ADP + alpha-D-galactose 1-phosphate + H+  (system)
   Genes: NQ541_RS04295

3. UDP-glucose 4-epimerase;UDP-galactose 4-epimerase;UDP-D-glucose/UDP-D-galactose 4-epimerase;UDP-glucose-4-epimerase, EC 5.1.3.2
   UDP-alpha-D-glucose <=> UDP-alpha-D-galactose  (system)
   Genes: galE

4. phosphoglucomutase;alpha-phosphoglucomutase, EC 5.4.2.2
   alpha-D-glucopyranose 1-phosphate <=> D-glucose-6-phosphate  (system)
   Genes: NQ541_RS11040